beta-Lactam resistance - Clostridium acetobutylicum ATCC 824
KEGG pathway cac01501
Organism: Clostridium acetobutylicum ATCC 824 (Prokaryotes > Bacteria > Clostridia > Clostridium)
The steps and any description are KEGG's general ones. This genome's genes are matched to them by orthology.
Class: Human Diseases > Drug resistance: antimicrobial

The beta-lactam antibiotics are the most widely used group of antibiotics, which exert their effect by interfering with the structural crosslinking of peptidoglycans in bacterial cell walls. Over the past decades, a rapid increase in the number of beta-lactam-resistant clinical isolates is observed. Bacterial resistance to beta-lactam antibiotics can be achieved by any of the following strategies: producing inactivating enzymes called beta-lactamases, altering the beta-lactam targets of penicillin-binding proteins (PBPs), reducing transport of beta-lactams into the periplasmic space via changes in porins, and using the mechanisms for exclusion of beta-lactams by way of efflux pumps. Resistance may result from intrinsic properties of organisms, through gene mutations, and through plasmid- and transposon-specified genes.

[Interactions and regulation (reference wiring, genes placed by orthology)]
Key: -> activation, -| inhibition, => induced expression, =| repressed expression, --- binding, -+- dissociation, ..> indirect effect, -/- lost interaction, ... state change.
CA_C0190 [penP] -| beta-Lactam antibiotics
beta-Lactam antibiotics -| mrcB; pbpA
beta-Lactam antibiotics -> oppA group (oppA, oppB, oppC, oppD, oppF, CA_C3634 [oppA], CA_C3640 [oppA], CA_C2667 [oppA], CA_C3638 [oppB], CA_C3644 [oppB], CA_C3637 [oppC], CA_C3643 [oppC], CA_C3642 [oppD], CA_C3636 [oppD], CA_C3641 [oppF], CA_C3635 [oppF]) (indirect effect)
beta-Lactam antibiotics -> CA_C3437 [blaR1]
CA_C3437 [blaR1] -| CA_C3438 [blaI]
CA_C3438 [blaI] =| CA_C0190 [penP]
oppA group -> CA_C0182 [nagZ] (indirect effect)
CA_C0182 [nagZ] -| CA_C3438 [blaI] (indirect effect)

[Genes]
CA_C0182: beta-glucosidase-like protein [K01207; EC 3.2.1.52]
CA_C3634: oligopeptide ABC transporter substrate-binding protein [K15580]
oppA (CA_C3632): oligopeptide ABC transporter substrate-binding protein [K15580]
CA_C3640: peptide ABC transporter substrate-binding protein [K15580]
CA_C2667: peptide ABC transporter substrate-binding protein [K15580]
CA_C3638: oligopeptide ABC transporter permease [K15581]
oppB (CA_C3631): oligopeptide ABC transporter permease [K15581]
CA_C3644: oligopeptide ABC transporter permease [K15581]
CA_C3637: oligopeptide ABC transporter permease [K15582]
oppC (CA_C3630): oligopeptide ABC transporter permease [K15582]
CA_C3643: oligopeptide ABC transporter permease [K15582]
CA_C3642: oligopeptide ABC transporter ATPase [K15583]
oppD (CA_C3629): oligopeptide ABC transporter ATPase [K15583]
CA_C3636: oligopeptide ABC transporter ATPase [K15583]
oppF (CA_C3628): oligopeptide ABC transporter ATPase [K10823]
CA_C3641: oligopeptide ABC transporter ATPase [K10823]
CA_C3635: oligopeptide ABC transporter ATPase [K10823]
CA_C3437: Zn-dependent protease [K02172]
CA_C3438: BlaI/MecI subfamily transcriptional regulator [K02171]
CA_C0190: Beta-lactamase [K17836; EC 3.5.2.6]
CA_C3383: hypothetical protein [K18148]
mrcB (CA_C2301): membrane carboxypeptidase mrcB [K05366; EC 2.4.99.28, 3.4.16.4]
pbpA (CA_C1245): penicillin-binding protein 2 [K05515; EC 3.4.16.4]
pbpA (CA_C1246): penicillin-binding protein 2 [K05515; EC 3.4.16.4]
pbpA (CA_C1247): penicillin-binding protein 2 [K05515; EC 3.4.16.4]

[Modules complete in this genome]
beta-Lactam resistance, Bla system (M00627)
